Reactions with no subsystem in Staphylococcus aureus subsp. aureus VC40
Subsystem of Path2Models BMID000000140987, a genome-scale metabolic model of Staphylococcus aureus subsp. aureus VC40. It holds 20 reactions and 37 genes.

- AH2 + fumarate(2-) ⇌ succinate(2-) + an oxidized electron acceptor in the intracellular. succinate:acceptor oxidoreductase (EC 1.3.99.1), encoded by SAVC_04900 or SAVC_04905 or SAVC_04910. KEGG R00412.
- H(+) + thioredoxin + trioxidosulfanidosulfate(1-) + O-acetyl-L-serine zwitterion ⇌ thioredoxin disulfide + acetate + L-cysteine zwitterion + HSO(3)(-) in the intracellular. O3-acetyl-L-serine:thiosulfate 2-amino-2-carboxyethyltransferase (reducing, L-cysteine-forming) (EC 2.5.1.47, 2.5.1.49, 4.2.99.8), encoded by SAVC_00320 or SAVC_01885 or SAVC_02150. KEGG R04859.
- citrate ⇌ acetate + oxaloacetate in the intracellular. citrate oxaloacetate-lyase (forming acetate from the pro-S carboxymethyl group of citrate) (EC 4.1.3.6), encoded by SAVC_07680. KEGG R00362.
- 2 H2O + formaldehyde ⇌ methanol + hydrogen peroxide in the intracellular. methanol:hydrogen-peroxide oxidoreductase (EC 1.11.1.21, 1.11.1.6, 1.11.1.7), encoded by SAVC_05910. KEGG R00602.
- H2O + cystathionine ⇌ homocysteine zwitterion + NH4(+) + pyruvate in the intracellular. Cystathionine L-homocysteine-lyase (deaminating) (EC 4.4.1.8), encoded by SAVC_01540. KEGG R01285.
- pyruvate + 2-Hydroxyethyl-ThPP ⇌ H(+) + 2-acetyllactate + Thiamine diphosphate in the intracellular. 2-Acetolactate pyruvate-lyase (carboxylating) (EC 2.2.1.6), encoded by SAVC_09150 or SAVC_09155 or SAVC_09925. KEGG R03050, R04672.
- CoA + pyruvate + NAD(+) ⇌ NADH(2-) + CO(2) + acetyl-CoA(4-) in the intracellular. pyruvate:NAD+ 2-oxidoreductase (CoA-acetylating) (EC 1.2.1.-, 1.2.1.51, 1.2.4.1, 1.8.1.4, 2.3.1.12), encoded by SAVC_00865 or SAVC_04625 or SAVC_04630 or SAVC_04635 or SAVC_04640 or SAVC_06840. KEGG R00209.
- acetyl-CoA(4-) + Carboxybiotin-carboxyl-carrier protein ⇌ malonyl-CoA(5-) + Holo-[carboxylase] in the intracellular. Acetyl-CoA:carbon-dioxide ligase (ADP-forming) (EC 6.4.1.2), encoded by SAVC_06880 or SAVC_06885 or SAVC_07280 or SAVC_07285 or SAVC_07710 or SAVC_07715. KEGG R04386.
- ATP + bicarbonate + Holo-[carboxylase] ⇌ Carboxybiotin-carboxyl-carrier protein + ADP + phosphate in the intracellular. biotin-carboxyl-carrier-protein:carbon-dioxide ligase (ADP-forming) (EC 6.3.4.14), encoded by SAVC_06880 or SAVC_07280 or SAVC_06885 or SAVC_07285 or SAVC_07710 or SAVC_07715. KEGG R04385.
- H(+) + 3-methyl-2-oxobutanoate + Enzyme N6-(lipoyl)lysine ⇌ CO(2) + [Dihydrolipoyllysine-residue (2-methylpropanoyl)transferase] S-(2-methylpropanoyl)dihydrolipoyllysine in the intracellular. 3-methyl-2-oxobutanoate:[dihydrolipoyllysine-residue (2-methylpropanoyl)transferase] lipoyllysine 2-oxidoreductase (decarboxylating, acceptor-2-methylpropanoylating) (EC 1.2.4.4), encoded by SAVC_06830 or SAVC_06835. KEGG R01701.
- H(+) + (S)-3-methyl-2-oxovalerate + Enzyme N6-(lipoyl)lysine ⇌ CO(2) + [Dihydrolipoyllysine-residue (2-methylpropanoyl)transferase] S-(2-methylbutanoyl)dihydrolipoyllysine in the intracellular. (S)-3-Methyl-2-oxopentanoate:[dihydrolipoyllysine-residue (2-methylpropanoyl)transferase] lipoyllysine 2-oxidoreductase (decarboxylating, acceptor-2-methylpropanoylating) (EC 1.2.4.4), encoded by SAVC_06830 or SAVC_06835. KEGG R04225.
- H(+) + 4-methyl-2-oxopentanoate + Enzyme N6-(lipoyl)lysine ⇌ CO(2) + [Dihydrolipoyllysine-residue (2-methylpropanoyl)transferase] S-(3-methylbutanoyl)dihydrolipoyllysine in the intracellular. 4-methyl-2-oxopentanoate:[dihydrolipoyllysine-residue (2-methylpropanoyl)transferase] lipoyllysine 2-oxidoreductase (decarboxylating, acceptor-2-methylpropanoylating) (EC 1.2.4.4), encoded by SAVC_06830 or SAVC_06835. KEGG R01702.
- CoA + 2-oxoglutarate + NAD(+) ⇌ NADH(2-) + CO(2) + succinyl-CoA(5-) in the intracellular. 2-Oxoglutarate dehydrogenase complex (EC 1.2.1.52, 1.2.4.2, 1.8.1.4, 2.3.1.61), encoded by SAVC_04640 or SAVC_05610 or SAVC_05615 or SAVC_06310 or SAVC_06315 or SAVC_06840. KEGG R08549.
- 2 H(+) + 2-oxoglutarate + Enzyme N6-(lipoyl)lysine ⇌ CO(2) + [Dihydrolipoyllysine-residue succinyltransferase] S-succinyldihydrolipoyllysine in the intracellular. 2-oxoglutarate:[dihydrolipoyllysine-residue succinyltransferase]-lipoyllysine 2-oxidoreductase (decarboxylating, acceptor-succinylating) (EC 1.2.4.2), encoded by SAVC_04640 or SAVC_05610 or SAVC_05615 or SAVC_06310 or SAVC_06315 or SAVC_06840. KEGG R01700.
- H(+) + formate ⇌ CO(2) + H2 in the intracellular. R09094, encoded by SAVC_00650 or SAVC_10405. KEGG R09094.
- NAD(+) + (2R,3S)-3-isopropylmalate(2-) ⇌ NADH(2-) + CO(2) + 4-methyl-2-oxopentanoate in the intracellular. RXN-13158.c (EC 1.1.1.85), encoded by SAVC_09170. KEGG R10052.
- 3 H(+) + 2 NADH(2-) + L-histidine zwitterion ⇌ L-histidinol(1+) + H2O + 2 NAD(+) in the intracellular. L-Histidinol:NAD+ oxidoreductase (EC 1.1.1.23), encoded by SAVC_12265. KEGG R01158.
- isocitrate(3-) ⇌ citrate in the intracellular. citrate hydroxymutase (EC 4.2.1.3), encoded by SAVC_05995. KEGG R01324.
- (2S)-2-isopropylmalate(2-) ⇌ (2R,3S)-3-isopropylmalate(2-) in the intracellular. 3-isopropylmalate dehydratase (EC 4.2.1.33), encoded by SAVC_09175 or SAVC_09180. KEGG R10170.
- glycine + L-tyrosine zwitterion + L-aspartate(1-) + L-lysinium(1+) + L-threonine zwitterion + L-isoleucine zwitterion + L-leucine zwitterion + L-valine zwitterion + L-argininium(1+) + L-asparagine zwitterion + glutamate(1-) + L-glutamine zwitterion + L-proline + L-histidine zwitterion + L-alanine zwitterion + L-serine + L-cysteine zwitterion + L-methionine zwitterion + L-phenylalanine + L-tryptophan zwitterion + AMP + GMP(3-) + CMP + UMP(2-) + dAMP + dGMP(2-) + dCMP(2-) + dTMP + glycogen + ATP → ADP + phosphate + biomass in the biomass. BIOMASS_REACTION, no gene assigned.